AGORA2 Escherichia coli P0304777 8: Fatty acid synthesis
Organism: Escherichia coli P0304777 8
127 reactions and 12 genes.

reaction | equation | compartment | EC | gene rule | PMID
3OAS2M3: 2-methylpropionyl-ACPmalonyl-[acyl-carrier-protein] C-acyltransferase (decarboxylating) | 2-methylpropionyl-ACP,isobutyryl-ACP + proton + Malonyl-[acyl-carrier protein] → 4-methyl-3-oxo-pentanoyl-ACP + acyl carrier protein + Carbon dioxide | cytosol | 2.3.1.41 | ECP03047778_RS05670 and ECP03047778_RS05650 | -
3OAR4M5: 4-methyl-3-oxo-pentanoyl-ACPNADP+ oxidoreductase | 4-methyl-3-oxo-pentanoyl-ACP + proton + Nicotinamide adenine dinucleotide phosphate - reduced ⇌ 4-methyl-3-hydroxy-pentanoyl-ACP + Nicotinamide adenine dinucleotide phosphate | cytosol | 1.1.1.100 | ECP03047778_RS22235 or ECP03047778_RS05660 | -
3OAS3M4: 3-methylbutanoyl-ACPmalonyl-[acyl-carrier-protein] C-acyltransferase (decarboxylating) | 3-methylbutanoyl-ACP,isovaleryl-ACP + proton + Malonyl-[acyl-carrier protein] → 5-methyl-3-oxo-hexanoyl-ACP + acyl carrier protein + Carbon dioxide | cytosol | 2.3.1.41 | ECP03047778_RS05670 and ECP03047778_RS05650 | -
3OAR5M6: 5-methyl-3-oxo-hexanoyl-ACPNADP+ oxidoreductase | 5-methyl-3-oxo-hexanoyl-ACP + proton + Nicotinamide adenine dinucleotide phosphate - reduced ⇌ 5-methyl-3-hydroxy-hexanoyl-ACP + Nicotinamide adenine dinucleotide phosphate | cytosol | 1.1.1.100 | ECP03047778_RS05660 or ECP03047778_RS22235 | -
3HAD5M6: 5-methyl-3-hydroxy-hexanoyl-ACP hydro-lyase | 5-methyl-3-hydroxy-hexanoyl-ACP → 5-methyl-trans-hex-2-enoyl-ACP + Water | cytosol | 4.2.1.59 | - | -
EAR5M6x: 5-methyl-trans-hex-2-enoyl-ACPNAD+ oxidoreductase (A-specific) | 5-methyl-trans-hex-2-enoyl-ACP + proton + Nicotinamide adenine dinucleotide - reduced → 5-methyl-hexanoyl-ACP + Nicotinamide adenine dinucleotide | cytosol | 1.3.1.9 | ECP03047778_RS06915 | -
3OAS5M6: 5-methyl-hexanoyl-ACPmalonyl-[acyl-carrier-protein] C-acyltransferase (decarboxylating) | 5-methyl-hexanoyl-ACP + proton + Malonyl-[acyl-carrier protein] → 7-methyl-3-oxo-octanoyl-ACP + acyl carrier protein + Carbon dioxide | cytosol | 2.3.1.41 | ECP03047778_RS05650 and ECP03047778_RS05670 | -
3OAR7M8: 7-methyl-3-oxo-octanoyl-ACPNADP+ oxidoreductase | 7-methyl-3-oxo-octanoyl-ACP + proton + Nicotinamide adenine dinucleotide phosphate - reduced ⇌ 7-methyl-3-hydroxy-octanoyl-ACP + Nicotinamide adenine dinucleotide phosphate | cytosol | 1.1.1.100 | ECP03047778_RS05660 or ECP03047778_RS22235 | -
3HAD7M8: 7-methyl-3-hydroxy-octanoyl-ACP hydro-lyase | 7-methyl-3-hydroxy-octanoyl-ACP → 7-methyl-trans-oct-2-enoyl-ACP + Water | cytosol | 4.2.1.59 | - | -
EAR7M8x: 7-methyl-trans-oct-2-enoyl-ACPNAD+ oxidoreductase (A-specific) | 7-methyl-trans-oct-2-enoyl-ACP + proton + Nicotinamide adenine dinucleotide - reduced → 7-methyl-octanoyl-ACP + Nicotinamide adenine dinucleotide | cytosol | 1.3.1.9 | ECP03047778_RS06915 | -
3OAS7M8: 7-methyl-octanoyl-ACPmalonyl-[acyl-carrier-protein] C-acyltransferase (decarboxylating) | 7-methyl-octanoyl-ACP + proton + Malonyl-[acyl-carrier protein] → 9-methyl-3-oxo-decanoyl-ACP + acyl carrier protein + Carbon dioxide | cytosol | 2.3.1.41 | ECP03047778_RS05650 and ECP03047778_RS05670 | -
3OAR9M10: 9-methyl-3-oxo-decanoyl-ACPNADP+ oxidoreductase | 9-methyl-3-oxo-decanoyl-ACP + proton + Nicotinamide adenine dinucleotide phosphate - reduced ⇌ 9-methyl-3-hydroxy-decanoyl-ACP + Nicotinamide adenine dinucleotide phosphate | cytosol | 1.1.1.100 | ECP03047778_RS22235 or ECP03047778_RS05660 | -
3HAD9M10: 9-methyl-3-hydroxy-decanoyl-ACP hydro-lyase | 9-methyl-3-hydroxy-decanoyl-ACP → 9-methyl-trans-dec-2-enoyl-ACP + Water | cytosol | 4.2.1.59 | - | -
EAR9M10x: 9-methyl-trans-dec-2-enoyl-ACPNAD+ oxidoreductase (A-specific) | 9-methyl-trans-dec-2-enoyl-ACP + proton + Nicotinamide adenine dinucleotide - reduced → 9-methyl-decanoyl-ACP + Nicotinamide adenine dinucleotide | cytosol | 1.3.1.9 | ECP03047778_RS06915 | -
3OAS9M10: 9-methyl-decanoyl-ACPmalonyl-[acyl-carrier-protein] C-acyltransferase (decarboxylating) | 9-methyl-decanoyl-ACP + proton + Malonyl-[acyl-carrier protein] → 11-methyl-3-oxo-dodecanoyl-ACP + acyl carrier protein + Carbon dioxide | cytosol | 2.3.1.41 | ECP03047778_RS05650 and ECP03047778_RS05670 | -
3OAR11M12: 11-methyl-3-oxo-dodecanoyl-ACPNADP+ oxidoreductase | 11-methyl-3-oxo-dodecanoyl-ACP + proton + Nicotinamide adenine dinucleotide phosphate - reduced ⇌ 11-methyl-3-hydroxy-dodecanoyl-ACP + Nicotinamide adenine dinucleotide phosphate | cytosol | 1.1.1.100 | ECP03047778_RS22235 or ECP03047778_RS05660 | -
3HAD11M12: 11-methyl-3-hydroxy-dodecanoyl-ACP hydro-lyase | 11-methyl-3-hydroxy-dodecanoyl-ACP → 11-methyl-trans-dodec-2-enoyl-ACP + Water | cytosol | 4.2.1.59 | - | -
EAR11M12x: 11-methyl-trans-dodec-2-enoyl-ACPNAD+ oxidoreductase (A-specific) | 11-methyl-trans-dodec-2-enoyl-ACP + proton + Nicotinamide adenine dinucleotide - reduced → 11-methyl-dodecanoyl-ACP + Nicotinamide adenine dinucleotide | cytosol | 1.3.1.9 | ECP03047778_RS06915 | -
3OAS11M12: 11-methyl-dodecanoyl-ACPmalonyl-[acyl-carrier-protein] C-acyltransferase (decarboxylating) | 11-methyl-dodecanoyl-ACP + proton + Malonyl-[acyl-carrier protein] → 13-methyl-3-oxo-tetra-decanoyl-ACP + acyl carrier protein + Carbon dioxide | cytosol | 2.3.1.41 | ECP03047778_RS05670 and ECP03047778_RS05650 | -
3OAR13M14: 13-methyl-3-oxo-tetra-decanoyl-ACPNADP+ oxidoreductase | 13-methyl-3-oxo-tetra-decanoyl-ACP + proton + Nicotinamide adenine dinucleotide phosphate - reduced ⇌ 13-methyl-3-hydroxy-tetra-decanoyl-ACP + Nicotinamide adenine dinucleotide phosphate | cytosol | 1.1.1.100 | ECP03047778_RS22235 or ECP03047778_RS05660 | -
3HAD13M14: 13-methyl-3-hydroxy-tetra-decanoyl-ACP hydro-lyase | 13-methyl-3-hydroxy-tetra-decanoyl-ACP → 13-methyl-trans-tetra-dec-2-enoyl-ACP + Water | cytosol | 4.2.1.59 | - | -
EAR13M14x: 13-methyl-trans-tetra-dec-2-enoyl-ACPNAD+ oxidoreductase (A-specific) | 13-methyl-trans-tetra-dec-2-enoyl-ACP + proton + Nicotinamide adenine dinucleotide - reduced → 13-methyl-tetra-decanoyl-ACP + Nicotinamide adenine dinucleotide | cytosol | 1.3.1.9 | ECP03047778_RS06915 | -
3OAS13M14: 13-methyl-tetra-decanoyl-ACPmalonyl-[acyl-carrier-protein] C-acyltransferase (decarboxylating) | 13-methyl-tetra-decanoyl-ACP + proton + Malonyl-[acyl-carrier protein] → 15-methyl-3-oxo-hexa-decanoyl-ACP + acyl carrier protein + Carbon dioxide | cytosol | 2.3.1.41 | ECP03047778_RS05670 and ECP03047778_RS05650 | -
3OAR15M16: 15-methyl-3-oxo-hexa-decanoyl-ACPNADP+ oxidoreductase | 15-methyl-3-oxo-hexa-decanoyl-ACP + proton + Nicotinamide adenine dinucleotide phosphate - reduced ⇌ 15-methyl-3-hydroxy-hexa-decanoyl-ACP + Nicotinamide adenine dinucleotide phosphate | cytosol | 1.1.1.100 | ECP03047778_RS22235 or ECP03047778_RS05660 | -
3HAD15M16: 15-methyl-3-hydroxy-hexa-decanoyl-ACP hydro-lyase | 15-methyl-3-hydroxy-hexa-decanoyl-ACP → 15-methyl-trans-hexa-dec-2-enoyl-ACP + Water | cytosol | 4.2.1.59 | - | -
EAR15M16x: 15-methyl-trans-hexa-dec-2-enoyl-ACPNAD+ oxidoreductase (A-specific) | 15-methyl-trans-hexa-dec-2-enoyl-ACP + proton + Nicotinamide adenine dinucleotide - reduced → 15-methyl-hexa-decanoyl-ACP + Nicotinamide adenine dinucleotide | cytosol | 1.3.1.9 | ECP03047778_RS06915 | -
3OAS4M3O6: 4-methyl-3-oxo-hexanoyl-ACPmalonyl-[acyl-carrier-protein] C-acyltransferase (decarboxylating) | 2-methylbutanoyl-ACP,2-methylbutyryl-ACP + proton + Malonyl-[acyl-carrier protein] → 4-methyl-3-oxo-hexanoyl-ACP + acyl carrier protein + Carbon dioxide | cytosol | 2.3.1.41 | ECP03047778_RS05650 and ECP03047778_RS05670 | -
3OAR4M6: 4-methyl-3-oxo-hexanoyl-ACPNADP+ oxidoreductase | 4-methyl-3-oxo-hexanoyl-ACP + proton + Nicotinamide adenine dinucleotide phosphate - reduced ⇌ 4-methyl-3-hydroxy-hexanoyl-ACP + Nicotinamide adenine dinucleotide phosphate | cytosol | 1.1.1.100 | ECP03047778_RS22235 or ECP03047778_RS05660 | -
3HAD4M6: 4-methyl-3-hydroxy-hexanoyl-ACP hydro-lyase | 4-methyl-3-hydroxy-hexanoyl-ACP → 4-methyl-trans-hex-2-enoyl-ACP + Water | cytosol | 4.2.1.59 | - | -
EAR4M6x: 4-methyl-trans-hex-2-enoyl-ACPNAD+ oxidoreductase (A-specific) | 4-methyl-trans-hex-2-enoyl-ACP + proton + Nicotinamide adenine dinucleotide - reduced → 4-methyl-hexanoyl-ACP + Nicotinamide adenine dinucleotide | cytosol | 1.3.1.9 | ECP03047778_RS06915 | -
3OAS4M6: 4-methyl-hexanoyl-ACPmalonyl-[acyl-carrier-protein] C-acyltransferase (decarboxylating) | 4-methyl-hexanoyl-ACP + proton + Malonyl-[acyl-carrier protein] → 6-methyl-3-oxo-octanoyl-ACP + acyl carrier protein + Carbon dioxide | cytosol | 2.3.1.41 | ECP03047778_RS05670 and ECP03047778_RS05650 | -
3OAR6M8: 6-methyl-3-oxo-octanoyl-ACPNADP+ oxidoreductase | 6-methyl-3-oxo-octanoyl-ACP + proton + Nicotinamide adenine dinucleotide phosphate - reduced ⇌ 6-methyl-3-hydroxy-octanoyl-ACP + Nicotinamide adenine dinucleotide phosphate | cytosol | 1.1.1.100 | ECP03047778_RS05660 or ECP03047778_RS22235 | -
3HAD6M8: 6-methyl-3-hydroxy-octanoyl-ACP hydro-lyase | 6-methyl-3-hydroxy-octanoyl-ACP → 6-methyl-trans-oct-2-enoyl-ACP + Water | cytosol | 4.2.1.59 | - | -
EAR6M8x: 6-methyl-trans-oct-2-enoyl-ACPNAD+ oxidoreductase (A-specific) | 6-methyl-trans-oct-2-enoyl-ACP + proton + Nicotinamide adenine dinucleotide - reduced → 6-methyl-octanoyl-ACP + Nicotinamide adenine dinucleotide | cytosol | 1.3.1.9 | ECP03047778_RS06915 | -
3OAS6M8: 6-methyl-octanoyl-ACPmalonyl-[acyl-carrier-protein] C-acyltransferase (decarboxylating) | 6-methyl-octanoyl-ACP + proton + Malonyl-[acyl-carrier protein] → 8-methyl-3-oxo-decanoyl-ACP + acyl carrier protein + Carbon dioxide | cytosol | 2.3.1.41 | ECP03047778_RS05670 and ECP03047778_RS05650 | -
3OAR8M10: 8-methyl-3-oxo-decanoyl-ACPNADP+ oxidoreductase | 8-methyl-3-oxo-decanoyl-ACP + proton + Nicotinamide adenine dinucleotide phosphate - reduced ⇌ 8-methyl-3-hydroxy-decanoyl-ACP + Nicotinamide adenine dinucleotide phosphate | cytosol | 1.1.1.100 | ECP03047778_RS22235 or ECP03047778_RS05660 | -
3HAD8M10: 8-methyl-3-hydroxy-decanoyl-ACP hydro-lyase | 8-methyl-3-hydroxy-decanoyl-ACP → 8-methyl-trans-dec-2-enoyl-ACP + Water | cytosol | 4.2.1.59 | - | -
EAR8M10x: 8-methyl-trans-dec-2-enoyl-ACPNAD+ oxidoreductase (A-specific) | 8-methyl-trans-dec-2-enoyl-ACP + proton + Nicotinamide adenine dinucleotide - reduced → 8-methyl-decanoyl-ACP + Nicotinamide adenine dinucleotide | cytosol | 1.3.1.9 | ECP03047778_RS06915 | -
3OAS8M10: 8-methyl-decanoyl-ACPmalonyl-[acyl-carrier-protein] C-acyltransferase (decarboxylating) | 8-methyl-decanoyl-ACP + proton + Malonyl-[acyl-carrier protein] → 10-methyl-3-oxo-dodecanoyl-ACP + acyl carrier protein + Carbon dioxide | cytosol | 2.3.1.41 | ECP03047778_RS05650 and ECP03047778_RS05670 | -
3OAR10M12: 10-methyl-3-oxo-dodecanoyl-ACPNADP+ oxidoreductase | 10-methyl-3-oxo-dodecanoyl-ACP + proton + Nicotinamide adenine dinucleotide phosphate - reduced ⇌ 10-methyl-3-hydroxy-dodecanoyl-ACP + Nicotinamide adenine dinucleotide phosphate | cytosol | 1.1.1.100 | ECP03047778_RS22235 or ECP03047778_RS05660 | -
3HAD10M12: 10-methyl-3-hydroxy-dodecanoyl-ACP hydro-lyase | 10-methyl-3-hydroxy-dodecanoyl-ACP → 10-methyl-trans-dodec-2-enoyl-ACP + Water | cytosol | 4.2.1.59 | - | -
EAR10M12x: 10-methyl-trans-dodec-2-enoyl-ACPNAD+ oxidoreductase (A-specific) | 10-methyl-trans-dodec-2-enoyl-ACP + proton + Nicotinamide adenine dinucleotide - reduced → 10-methyl-dodecanoyl-ACP + Nicotinamide adenine dinucleotide | cytosol | 1.3.1.9 | ECP03047778_RS06915 | -
3OAS10M12: 10-methyl-dodecanoyl-ACPmalonyl-[acyl-carrier-protein] C-acyltransferase (decarboxylating) | 10-methyl-dodecanoyl-ACP + proton + Malonyl-[acyl-carrier protein] → 12-methyl-3-oxo-tetra-decanoyl-ACP + acyl carrier protein + Carbon dioxide | cytosol | 2.3.1.41 | ECP03047778_RS05670 and ECP03047778_RS05650 | -
3OAR12M14: 12-methyl-3-oxo-tetra-decanoyl-ACPNADP+ oxidoreductase | 12-methyl-3-oxo-tetra-decanoyl-ACP + proton + Nicotinamide adenine dinucleotide phosphate - reduced ⇌ 12-methyl-3-hydroxy-tetra-decanoyl-ACP + Nicotinamide adenine dinucleotide phosphate | cytosol | 1.1.1.100 | ECP03047778_RS22235 or ECP03047778_RS05660 | -
3HAD12M14: 12-methyl-3-hydroxy-tetra-decanoyl-ACP hydro-lyase | 12-methyl-3-hydroxy-tetra-decanoyl-ACP → 12-methyl-trans-tetra-dec-2-enoyl-ACP + Water | cytosol | 4.2.1.59 | - | -
EAR12M14x: 12-methyl-trans-tetra-dec-2-enoyl-ACPNAD+ oxidoreductase (A-specific) | 12-methyl-trans-tetra-dec-2-enoyl-ACP + proton + Nicotinamide adenine dinucleotide - reduced → 12-methyl-tetra-decanoyl-ACP + Nicotinamide adenine dinucleotide | cytosol | 1.3.1.9 | ECP03047778_RS06915 | -
3OAS12M14: 12-methyl-tetra-decanoyl-ACPmalonyl-[acyl-carrier-protein] C-acyltransferase (decarboxylating) | 12-methyl-tetra-decanoyl-ACP + proton + Malonyl-[acyl-carrier protein] → 14-methyl-3-oxo-hexa-decanoyl-ACP + acyl carrier protein + Carbon dioxide | cytosol | 2.3.1.41 | ECP03047778_RS05670 and ECP03047778_RS05650 | -
3OAR14M16: 14-methyl-3-oxo-hexa-decanoyl-ACPNADP+ oxidoreductase | 14-methyl-3-oxo-hexa-decanoyl-ACP + proton + Nicotinamide adenine dinucleotide phosphate - reduced ⇌ 14-methyl-3-hydroxy-hexa-decanoyl-ACP + Nicotinamide adenine dinucleotide phosphate | cytosol | 1.1.1.100 | ECP03047778_RS22235 or ECP03047778_RS05660 | -
3HAD14M16: 14-methyl-3-hydroxy-hexa-decanoyl-ACP hydro-lyase | 14-methyl-3-hydroxy-hexa-decanoyl-ACP → 14-methyl-trans-hexa-dec-2-enoyl-ACP + Water | cytosol | 4.2.1.59 | - | -
EAR14M16x: 14-methyl-trans-hexa-dec-2-enoyl-ACPNAD+ oxidoreductase (A-specific) | 14-methyl-trans-hexa-dec-2-enoyl-ACP + proton + Nicotinamide adenine dinucleotide - reduced → 14-methyl-hexa-decanoyl-ACP + Nicotinamide adenine dinucleotide | cytosol | 1.3.1.9 | ECP03047778_RS06915 | -
EAR10M11x: 10-methyl-trans-undec-2-enoyl-ACPNAD+ oxidoreductase (A-specific) | 10-methyl-trans-undec-2-enoyl-ACP + proton + Nicotinamide adenine dinucleotide - reduced → 10-methyl-undecanoyl-ACP + Nicotinamide adenine dinucleotide | cytosol | 1.3.1.9 | ECP03047778_RS06915 | -
3OAS10M11: 10-methyl-undecanoyl-ACPmalonyl-[acyl-carrier-protein] C-acyltransferase (decarboxylating) | 10-methyl-undecanoyl-ACP + proton + Malonyl-[acyl-carrier protein] → 12-methyl-3-oxo-tridecanoyl-ACP + acyl carrier protein + Carbon dioxide | cytosol | 2.3.1.41 | ECP03047778_RS05670 and ECP03047778_RS05650 | -
3OAR12M13: 12-methyl-3-oxo-tridecanoyl-ACPNADP+ oxidoreductase | 12-methyl-3-oxo-tridecanoyl-ACP + proton + Nicotinamide adenine dinucleotide phosphate - reduced ⇌ 12-methyl-3-hydroxy-tridecanoyl-ACP + Nicotinamide adenine dinucleotide phosphate | cytosol | 1.1.1.100 | ECP03047778_RS05660 or ECP03047778_RS22235 | -
EAR12M13x: 12-methyl-trans-tridec-2-enoyl-ACPNAD+ oxidoreductase (A-specific) | 12-methyl-trans-tridec-2-enoyl-ACP + proton + Nicotinamide adenine dinucleotide - reduced → 12-methyl-tridecanoyl-ACP + Nicotinamide adenine dinucleotide | cytosol | 1.3.1.9 | ECP03047778_RS06915 | -
3OAS12M13: 12-methyl-tridecanoyl-ACPmalonyl-[acyl-carrier-protein] C-acyltransferase (decarboxylating) | 12-methyl-tridecanoyl-ACP + proton + Malonyl-[acyl-carrier protein] → 14-methyl-3-oxo-pentadecanoyl-ACP + acyl carrier protein + Carbon dioxide | cytosol | 2.3.1.41 | ECP03047778_RS05670 and ECP03047778_RS05650 | -
3OAR14M15: 14-methyl-3-oxo-pentadecanoyl-ACPNADP+ oxidoreductase | 14-methyl-3-oxo-pentadecanoyl-ACP + proton + Nicotinamide adenine dinucleotide phosphate - reduced ⇌ 14-methyl-3-hydroxy-pentadecanoyl-ACP + Nicotinamide adenine dinucleotide phosphate | cytosol | 1.1.1.100 | ECP03047778_RS22235 or ECP03047778_RS05660 | -
EAR14M15x: 14-methyl-trans-pentadec-2-enoyl-ACPNAD+ oxidoreductase (A-specific) | 14-methyl-trans-pentadec-2-enoyl-ACP + proton + Nicotinamide adenine dinucleotide - reduced → 14-methyl-pentadecanoyl-ACP + Nicotinamide adenine dinucleotide | cytosol | 1.3.1.9 | ECP03047778_RS06915 | -
EAR4M5x: 4-methyl-trans-pent-2-enoyl-ACPNAD+ oxidoreductase (A-specific) | 4-methyl-trans-pent-2-enoyl-ACP + proton + Nicotinamide adenine dinucleotide - reduced → 4-methyl-pentanoyl-ACP + Nicotinamide adenine dinucleotide | cytosol | 1.3.1.9 | ECP03047778_RS06915 | -
3OAS4M5: 4-methyl-pentanoyl-ACPmalonyl-[acyl-carrier-protein] C-acyltransferase (decarboxylating) | 4-methyl-pentanoyl-ACP + proton + Malonyl-[acyl-carrier protein] → 6-methyl-3-oxo-heptanoyl-ACP + acyl carrier protein + Carbon dioxide | cytosol | 2.3.1.41 | ECP03047778_RS05650 and ECP03047778_RS05670 | -
3OAR6M7: 6-methyl-3-oxo-heptanoyl-ACPNADP+ oxidoreductase | 6-methyl-3-oxo-heptanoyl-ACP + proton + Nicotinamide adenine dinucleotide phosphate - reduced ⇌ 6-methyl-3-hydroxy-heptanoyl-ACP + Nicotinamide adenine dinucleotide phosphate | cytosol | 1.1.1.100 | ECP03047778_RS05660 or ECP03047778_RS22235 | -
EAR6M7x: 6-methyl-trans-hept-2-enoyl-ACPNAD+ oxidoreductase (A-specific) | 6-methyl-trans-hept-2-enoyl-ACP + proton + Nicotinamide adenine dinucleotide - reduced → 6-methyl-heptanoyl-ACP + Nicotinamide adenine dinucleotide | cytosol | 1.3.1.9 | ECP03047778_RS06915 | -
3OAS6M7: 6-methyl-heptanoyl-ACPmalonyl-[acyl-carrier-protein] C-acyltransferase (decarboxylating) | 6-methyl-heptanoyl-ACP + proton + Malonyl-[acyl-carrier protein] → 8-methyl-3-oxo-nonanoyl-ACP + acyl carrier protein + Carbon dioxide | cytosol | 2.3.1.41 | ECP03047778_RS05650 and ECP03047778_RS05670 | -
3OAR8M9: 8-methyl-3-oxo-nonanoyl-ACPNADP+ oxidoreductase | 8-methyl-3-oxo-nonanoyl-ACP + proton + Nicotinamide adenine dinucleotide phosphate - reduced ⇌ 8-methyl-3-hydroxy-nonanoyl-ACP + Nicotinamide adenine dinucleotide phosphate | cytosol | 1.1.1.100 | ECP03047778_RS05660 or ECP03047778_RS22235 | -
EAR8M9x: 8-methyl-trans-non-2-enoyl-ACPNAD+ oxidoreductase (A-specific) | 8-methyl-trans-non-2-enoyl-ACP + proton + Nicotinamide adenine dinucleotide - reduced → 8-methyl-nonanoyl-ACP + Nicotinamide adenine dinucleotide | cytosol | 1.3.1.9 | ECP03047778_RS06915 | -
3OAS8M9: 8-methyl-nonanoyl-ACPmalonyl-[acyl-carrier-protein] C-acyltransferase (decarboxylating) | 8-methyl-nonanoyl-ACP + proton + Malonyl-[acyl-carrier protein] → 10-methyl-3-oxo-undecanoyl-ACP + acyl carrier protein + Carbon dioxide | cytosol | 2.3.1.41 | ECP03047778_RS05650 and ECP03047778_RS05670 | -
3OAR10M11: 10-methyl-3-oxo-undecanoyl-ACPNADP+ oxidoreductase | 10-methyl-3-oxo-undecanoyl-ACP + proton + Nicotinamide adenine dinucleotide phosphate - reduced ⇌ 10-methyl-3-hydroxy-undecanoyl-ACP + Nicotinamide adenine dinucleotide phosphate | cytosol | 1.1.1.100 | ECP03047778_RS22235 or ECP03047778_RS05660 | -
ECOAH12: 3-hydroxyacyl-CoA dehydratase (3-hydroxyisobutyryl-CoA) | 2-Methylprop-2-enoyl-CoA + Water → (S)-3-Hydroxyisobutyryl-CoA | cytosol | 4.2.1.17 | ECP03047778_RS20280 or ECP03047778_RS12200 | -
ECOAH1R: 3-hydroxyacyl-CoA ((R)-3-hydroxybutanoyl-CoA) | (R)-3-hydroxybutanoyl-CoA(4-) ⇌ crotonoyl-CoA(4-) + Water | cytosol | 4.2.1.55 | ECP03047778_RS22225 | -
ECOAH1: 3-hydroxyacyl-CoA dehydratase (3-hydroxybutanoyl-CoA) | (S)-3-hydroxybutanoyl-CoA(4-) ⇌ crotonoyl-CoA(4-) + Water | cytosol | 4.2.1.17 | ECP03047778_RS12200 or ECP03047778_RS20280 | -
ECOAH9: 2-Methylprop-2-enoyl-CoA (2-Methylbut-2-enoyl-CoA) | 2-methylcrotonoyl-CoA(4-) + Water ⇌ (2S,3S)-3-hydroxy-2-methylbutanoyl-CoA(4-) | cytosol | 4.2.1.17 | ECP03047778_RS20280 or ECP03047778_RS12200 | -
HACD9: 3-hydroxyacyl-CoA dehydrogenase (2-Methylacetoacetyl-CoA) | (2S,3S)-3-hydroxy-2-methylbutanoyl-CoA(4-) + Nicotinamide adenine dinucleotide ⇌ 2-methylacetoacetyl-CoA(4-) + proton + Nicotinamide adenine dinucleotide - reduced | cytosol | 1.1.1.35 | unknown gene and (ECP03047778_RS20280 or ECP03047778_RS12200) | -
FACOAL140i: Fatty-Acid- Coenzyme A Ligase (Tetradecanoate) | ATP + Coenzyme A + tetradecanoate (n-C14:0) → AMP + Diphosphate + Tetradecanoyl-CoA (n-C14:0CoA) | cytosol | 6.2.1.3 | ECP03047778_RS09420 or ECP03047778_RS15655 or ECP03047778_RS15650 | -
FACOAL160i: C160 Fatty Acid Activation | ATP + Coenzyme A + Hexadecanoate (n-C16:0) → AMP + Palmitoyl-CoA (n-C16:0CoA) + Diphosphate | cytosol | 6.2.1.3 | ECP03047778_RS09420 or ECP03047778_RS15655 or ECP03047778_RS15650 | -
FACOAL161: Fatty-Acid- Coenzyme A Ligase (Hexadecenoate) | ATP + Coenzyme A + Hexadecenoate (n-C16:1) ⇌ AMP + Hexadecenoyl-CoA (n-C16:1CoA) + Diphosphate | cytosol | - | ECP03047778_RS09420 or ECP03047778_RS15650 or ECP03047778_RS15655 | -
FACOAL180i: C180 Fatty Acid Activation | ATP + Coenzyme A + octadecanoate (n-C18:0) → AMP + Diphosphate + Stearoyl-CoA (n-C18:0CoA) | cytosol | 6.2.1.3 | ECP03047778_RS15650 or ECP03047778_RS15655 or ECP03047778_RS09420 | -
FACOAL181i: C181 Fatty Acid Activation | ATP + Coenzyme A + octadecenoate (n-C18:1) → AMP + Octadecenoyl-CoA (n-C18:1CoA) + Diphosphate | cytosol | 6.2.1.3 | ECP03047778_RS09420 or ECP03047778_RS15650 or ECP03047778_RS15655 | -
FACOALAI15: fatty-acid--CoA ligase (ANTEISO15) | ATP + Coenzyme A + Fatty acid (Anteiso-C15:0) ⇌ fa4coa,Anteiso-C15:0 CoA Anteisopentadecanoyl-CoA + AMP + Diphosphate | cytosol | 6.2.1.3 | ECP03047778_RS15655 or ECP03047778_RS15650 or ECP03047778_RS09420 | -
FACOALAI17: fatty-acid--CoA ligase (ANTEISO17) | ATP + Coenzyme A + Fatty acid (Anteiso-C17:0) ⇌ fa12coa,Anteiso-C17:0 CoA Anteisoheptadecanoyl-CoA + AMP + Diphosphate | cytosol | 6.2.1.3 | ECP03047778_RS09420 or ECP03047778_RS15655 or ECP03047778_RS15650 | -
FACOALI14: fatty-acid--CoA ligase (ISO14) | ATP + Coenzyme A + Fatty acid (Iso-C14:0) ⇌ AMP + fa1coa,Iso-C14:0 CoA Isotetradecanoyl-CoA + Diphosphate | cytosol | 6.2.1.3 | ECP03047778_RS15655 or ECP03047778_RS15650 or ECP03047778_RS09420 | -
FACOALI15: fatty-acid--CoA ligase (ISO15) | ATP + Coenzyme A + Fatty acid (Iso-C15:0) ⇌ AMP + fa3coa,Iso-C15:0 CoA Isopentadecanoyl-CoA + Diphosphate | cytosol | 6.2.1.3 | ECP03047778_RS09420 or ECP03047778_RS15650 or ECP03047778_RS15655 | -
FACOALI16: fatty-acid--CoA ligase (ISO16) | ATP + Coenzyme A + Fatty acid (iso-C16:0) ⇌ AMP + fa6coa,Iso-C16:0 CoA Isohexadecanoyl-CoA + Diphosphate | cytosol | 6.2.1.3 | ECP03047778_RS15655 or ECP03047778_RS15650 or ECP03047778_RS09420 | -
FACOALI17: fatty-acid--CoA ligase (ISO17) | ATP + Coenzyme A + Fatty acid (Iso-C17:0) ⇌ AMP + fa11coa, Iso-C17:0 CoA Isoheptadecanoyl-CoA + Diphosphate | cytosol | 6.2.1.3 | ECP03047778_RS15650 or ECP03047778_RS15655 or ECP03047778_RS09420 | -
HACD1: 3-hydroxyacyl-CoA dehydrogenase (acetoacetyl-CoA) | Acetoacetyl-CoA + proton + Nicotinamide adenine dinucleotide - reduced ⇌ (S)-3-hydroxybutanoyl-CoA(4-) + Nicotinamide adenine dinucleotide | cytosol | 1.1.1.35 | unknown gene and (ECP03047778_RS20280 or ECP03047778_RS12200) | -
HACD2: 3-hydroxyacyl-CoA dehydrogenase (3-oxohexanoyl-CoA) | 3-Oxohexanoyl-CoA + proton + Nicotinamide adenine dinucleotide - reduced ⇌ (S)-3-Hydroxyhexanoyl-CoA + Nicotinamide adenine dinucleotide | cytosol | 1.1.1.35 | unknown gene and (ECP03047778_RS12200 or ECP03047778_RS20280) | -
HACD3: 3-hydroxyacyl-CoA dehydrogenase (3-oxooctanoyl-CoA) | 3-Oxooctanoyl-CoA + proton + Nicotinamide adenine dinucleotide - reduced ⇌ (S)-3-Hydroxyoctanoyl-CoA + Nicotinamide adenine dinucleotide | cytosol | 1.1.1.35 | (ECP03047778_RS20280 or ECP03047778_RS12200) and unknown gene | -
ECOAH3: 3-hydroxyacyl-CoA dehydratase (3-hydroxyoctanoyl-CoA) | (S)-3-Hydroxyoctanoyl-CoA ⇌ Water + trans-Oct-2-enoyl-CoA | cytosol | 4.2.1.17 | ECP03047778_RS12200 or ECP03047778_RS20280 | -
HACD4: 3-hydroxyacyl-CoA dehydrogenase (3-oxodecanoyl-CoA) | 3-Oxodecanoyl-CoA + proton + Nicotinamide adenine dinucleotide - reduced ⇌ (S)-3-Hydroxydecanoyl-CoA + Nicotinamide adenine dinucleotide | cytosol | 1.1.1.35 | (ECP03047778_RS20280 or ECP03047778_RS12200) and unknown gene | -
ECOAH4: 3-hydroxyacyl-CoA dehydratase (3-hydroxydecanoyl-CoA) | (S)-3-Hydroxydecanoyl-CoA ⇌ trans-Dec-2-enoyl-CoA + Water | cytosol | 4.2.1.17 | ECP03047778_RS20280 or ECP03047778_RS12200 | -
HACD5: 3-hydroxyacyl-CoA dehydrogenase (3-oxododecanoyl-CoA) | 3-Oxododecanoyl-CoA + proton + Nicotinamide adenine dinucleotide - reduced ⇌ (S)-3-Hydroxydodecanoyl-CoA + Nicotinamide adenine dinucleotide | cytosol | 1.1.1.35 | unknown gene and (ECP03047778_RS12200 or ECP03047778_RS20280) | -
ECOAH5: 3-hydroxyacyl-CoA dehydratase (3-hydroxydodecanoyl-CoA) | (S)-3-Hydroxydodecanoyl-CoA ⇌ trans-Dodec-2-enoyl-CoA + Water | cytosol | 4.2.1.17 | ECP03047778_RS20280 or ECP03047778_RS12200 | -
HACD6: 3-hydroxyacyl-CoA dehydrogenase (3-oxotetradecanoyl-CoA) | 3-Oxotetradecanoyl-CoA + proton + Nicotinamide adenine dinucleotide - reduced ⇌ (S)-3-Hydroxytetradecanoyl-CoA + Nicotinamide adenine dinucleotide | cytosol | 1.1.1.35 | (ECP03047778_RS12200 or ECP03047778_RS20280) and unknown gene | -
ECOAH6: 3-hydroxyacyl-CoA dehydratase (3-hydroxytetradecanoyl-CoA) | (S)-3-Hydroxytetradecanoyl-CoA ⇌ Water + trans-Tetradec-2-enoyl-CoA | cytosol | 4.2.1.17 | ECP03047778_RS20280 or ECP03047778_RS12200 | -
HACD7: 3-hydroxyacyl-CoA dehydrogenase (3-oxohexadecanoyl-CoA) | 3-oxopalmitoyl-CoA(4-) + proton + Nicotinamide adenine dinucleotide - reduced ⇌ (S)-3-Hydroxyhexadecanoyl-CoA + Nicotinamide adenine dinucleotide | cytosol | 1.1.1.35 | unknown gene and (ECP03047778_RS20280 or ECP03047778_RS12200) | -
ECOAH7: 3-hydroxyacyl-CoA dehydratase (3-hydroxyhexadecanoyl-CoA) | (S)-3-Hydroxyhexadecanoyl-CoA ⇌ Water + trans-Hexadec-2-enoyl-CoA | cytosol | 4.2.1.17 | ECP03047778_RS20280 or ECP03047778_RS12200 | -
HADPCOADH3: 3-hydroxyadipyl-CoA dehydrogenase (NADH) | (3S)-3-Hydroxyadipyl-CoA + Nicotinamide adenine dinucleotide → proton + Nicotinamide adenine dinucleotide - reduced + 3-Oxoadipyl-CoA | cytosol | 1.1.1.35 | unknown gene and (ECP03047778_RS20280 or ECP03047778_RS12200) | -
KAS14: beta-ketoacyl-ACP synthase | Acetyl-ACP + proton + Malonyl-[acyl-carrier protein] → acyl carrier protein + Acetoacetyl-ACP + Carbon dioxide | cytosol | 2.3.1.41 | (ECP03047778_RS05650 and ECP03047778_RS05670) or ECP03047778_RS12115 | -
3OAR40: 3-oxoacyl-[acyl-carrier-protein] reductase (n-C4:0) | Acetoacetyl-ACP + proton + Nicotinamide adenine dinucleotide phosphate - reduced ⇌ (3R)-3-Hydroxyacyl-[acyl-carrier protein] + Nicotinamide adenine dinucleotide phosphate | cytosol | 1.1.1.100 | ECP03047778_RS05660 or ECP03047778_RS22235 | -
3HAD40: 3-hydroxyacyl-[acyl-carrier-protein] dehydratase (n-C4:0) | (3R)-3-Hydroxyacyl-[acyl-carrier protein] → But-2-enoyl-[acyl-carrier protein] + Water | cytosol | 4.2.1.59 | - | -
EAR40x: enoyl-[acyl-carrier-protein] reductase (NADH) (n-C4:0) | But-2-enoyl-[acyl-carrier protein] + proton + Nicotinamide adenine dinucleotide - reduced → Butyryl-ACP (n-C4:0ACP) + Nicotinamide adenine dinucleotide | cytosol | 1.3.1.9 | ECP03047778_RS06915 | -
3OAS60: 3-oxoacyl-[acyl-carrier-protein] synthase (n-C6:0) | Butyryl-ACP (n-C4:0ACP) + proton + Malonyl-[acyl-carrier protein] → 3-Oxohexanoyl-[acyl-carrier protein] + acyl carrier protein + Carbon dioxide | cytosol | 2.3.1.41 | (ECP03047778_RS05650 and ECP03047778_RS05670) or ECP03047778_RS12115 | -
3OAR60: 3-oxoacyl-[acyl-carrier-protein] reductase (n-C6:0) | 3-Oxohexanoyl-[acyl-carrier protein] + proton + Nicotinamide adenine dinucleotide phosphate - reduced ⇌ (R)-3-Hydroxyhexanoyl-[acyl-carrier protein] + Nicotinamide adenine dinucleotide phosphate | cytosol | 1.1.1.100 | ECP03047778_RS05660 or ECP03047778_RS22235 | -
3HAD60: 3-hydroxyacyl-[acyl-carrier-protein] dehydratase (n-C6:0) | (R)-3-Hydroxyhexanoyl-[acyl-carrier protein] → Water + trans-Hex-2-enoyl-[acyl-carrier protein] | cytosol | 4.2.1.59 | - | -
EAR60x: enoyl-[acyl-carrier-protein] reductase (NADH) (n-C6:0) | proton + Nicotinamide adenine dinucleotide - reduced + trans-Hex-2-enoyl-[acyl-carrier protein] → Hexanoyl-ACP (n-C6:0ACP) + Nicotinamide adenine dinucleotide | cytosol | 1.3.1.9 | ECP03047778_RS06915 | -
3OAS80: 3-oxoacyl-[acyl-carrier-protein] synthase (n-C8:0) | proton + Hexanoyl-ACP (n-C6:0ACP) + Malonyl-[acyl-carrier protein] → 3-Oxooctanoyl-[acyl-carrier protein] + acyl carrier protein + Carbon dioxide | cytosol | 2.3.1.41 | (ECP03047778_RS05670 and ECP03047778_RS05650) or ECP03047778_RS12115 | -
3OAR80: 3-oxoacyl-[acyl-carrier-protein] reductase (n-C8:0) | 3-Oxooctanoyl-[acyl-carrier protein] + proton + Nicotinamide adenine dinucleotide phosphate - reduced ⇌ (R)-3-Hydroxyoctanoyl-[acyl-carrier protein] + Nicotinamide adenine dinucleotide phosphate | cytosol | 1.1.1.100 | ECP03047778_RS05660 or ECP03047778_RS22235 | -
3HAD80: 3-hydroxyacyl-[acyl-carrier-protein] dehydratase (n-C8:0) | (R)-3-Hydroxyoctanoyl-[acyl-carrier protein] → Water + trans-Oct-2-enoyl-[acyl-carrier protein] | cytosol | 4.2.1.59 | - | -
EAR80x: enoyl-[acyl-carrier-protein] reductase (NADH) (n-C8:0) | proton + Nicotinamide adenine dinucleotide - reduced + trans-Oct-2-enoyl-[acyl-carrier protein] → Nicotinamide adenine dinucleotide + Octanoyl-ACP (n-C8:0ACP) | cytosol | 1.3.1.9 | ECP03047778_RS06915 | -
3OAS100: 3-oxoacyl-[acyl-carrier-protein] synthase (n-C10:0) | proton + Malonyl-[acyl-carrier protein] + Octanoyl-ACP (n-C8:0ACP) → 3-Oxodecanoyl-[acyl-carrier protein] + acyl carrier protein + Carbon dioxide | cytosol | 2.3.1.41 | (ECP03047778_RS05670 and ECP03047778_RS05650) or ECP03047778_RS12115 | -
3OAR100: 3-oxoacyl-[acyl-carrier-protein] reductase (n-C10:0) | 3-Oxodecanoyl-[acyl-carrier protein] + proton + Nicotinamide adenine dinucleotide phosphate - reduced ⇌ (R)-3-Hydroxydecanoyl-[acyl-carrier protein] + Nicotinamide adenine dinucleotide phosphate | cytosol | 1.1.1.100 | ECP03047778_RS05660 or ECP03047778_RS22235 | -
3HAD100: 3-hydroxyacyl-[acyl-carrier-protein] dehydratase (n-C10:0) | (R)-3-Hydroxydecanoyl-[acyl-carrier protein] → Water + trans-Dec-2-enoyl-[acyl-carrier protein] | cytosol | 4.2.1.59 | - | -
EAR100x: enoyl-[acyl-carrier-protein] reductase (NADH) (n-C10:0) | proton + Nicotinamide adenine dinucleotide - reduced + trans-Dec-2-enoyl-[acyl-carrier protein] → Decanoyl-ACP (n-C10:0ACP) + Nicotinamide adenine dinucleotide | cytosol | 1.3.1.9 | ECP03047778_RS06915 | -
3OAS120: 3-oxoacyl-[acyl-carrier-protein] synthase (n-C12:0) | Decanoyl-ACP (n-C10:0ACP) + proton + Malonyl-[acyl-carrier protein] → 3-Oxododecanoyl-[acyl-carrier protein] + acyl carrier protein + Carbon dioxide | cytosol | 2.3.1.41 | (ECP03047778_RS05670 and ECP03047778_RS05650) or ECP03047778_RS12115 | -
3OAR120: 3-oxoacyl-[acyl-carrier-protein] reductase (n-C12:0) | 3-Oxododecanoyl-[acyl-carrier protein] + proton + Nicotinamide adenine dinucleotide phosphate - reduced ⇌ (R)-3-Hydroxydodecanoyl-[acyl-carrier protein] + Nicotinamide adenine dinucleotide phosphate | cytosol | 1.1.1.100 | ECP03047778_RS05660 or ECP03047778_RS22235 | -
3HAD120: 3-hydroxyacyl-[acyl-carrier-protein] dehydratase (n-C12:0) | (R)-3-Hydroxydodecanoyl-[acyl-carrier protein] → Water + trans-Dodec-2-enoyl-[acyl-carrier protein] | cytosol | 4.2.1.59 | - | -
EAR120x: enoyl-[acyl-carrier-protein] reductase (NADH) (n-C12:0) | proton + Nicotinamide adenine dinucleotide - reduced + trans-Dodec-2-enoyl-[acyl-carrier protein] → Dodecanoyl-ACP (n-C12:0ACP) + Nicotinamide adenine dinucleotide | cytosol | 1.3.1.9 | ECP03047778_RS06915 | -
3OAS140: 3-oxoacyl-[acyl-carrier-protein] synthase (n-C14:0) | Dodecanoyl-ACP (n-C12:0ACP) + proton + Malonyl-[acyl-carrier protein] → 3-Oxotetradecanoyl-[acyl-carrier protein] + acyl carrier protein + Carbon dioxide | cytosol | 2.3.1.41 | (ECP03047778_RS05670 and ECP03047778_RS05650) or ECP03047778_RS12115 | -
3OAR140: 3-oxoacyl-[acyl-carrier-protein] reductase (n-C14:0) | 3-Oxotetradecanoyl-[acyl-carrier protein] + proton + Nicotinamide adenine dinucleotide phosphate - reduced ⇌ (R)-3-Hydroxytetradecanoyl-[acyl-carrier protein] + Nicotinamide adenine dinucleotide phosphate | cytosol | 1.1.1.100 | ECP03047778_RS22235 or ECP03047778_RS05660 | -
3HAD140: 3-hydroxyacyl-[acyl-carrier-protein] dehydratase (n-C14:0) | (R)-3-Hydroxytetradecanoyl-[acyl-carrier protein] → Water + trans-Tetradec-2-enoyl-[acyl-carrier protein] | cytosol | 4.2.1.59 | - | -
EAR140x: enoyl-[acyl-carrier-protein] reductase (NADH) (n-C14:0) | proton + Nicotinamide adenine dinucleotide - reduced + trans-Tetradec-2-enoyl-[acyl-carrier protein] → Myristoyl-ACP (n-C14:0ACP) + Nicotinamide adenine dinucleotide | cytosol | 1.3.1.9 | ECP03047778_RS06915 | -
3OAS160: 3-oxoacyl-[acyl-carrier-protein] synthase (n-C16:0) | proton + Malonyl-[acyl-carrier protein] + Myristoyl-ACP (n-C14:0ACP) → 3-Oxohexadecanoyl-[acyl-carrier protein] + acyl carrier protein + Carbon dioxide | cytosol | 2.3.1.41 | (ECP03047778_RS05650 and ECP03047778_RS05670) or ECP03047778_RS12115 | -
3OAR160: 3-oxoacyl-[acyl-carrier-protein] reductase (n-C16:0) | 3-Oxohexadecanoyl-[acyl-carrier protein] + proton + Nicotinamide adenine dinucleotide phosphate - reduced ⇌ R-3-hydroxypalmitoyl-[acyl-carrier protein] + Nicotinamide adenine dinucleotide phosphate | cytosol | 1.1.1.100 | ECP03047778_RS05660 or ECP03047778_RS22235 | -
3HAD160: 3-hydroxyacyl-[acyl-carrier-protein] dehydratase (n-C16:0) | R-3-hydroxypalmitoyl-[acyl-carrier protein] → Water + trans-Hexadec-2-enoyl-[acyl-carrier protein] | cytosol | 4.2.1.59 | - | -
EAR160x: enoyl-[acyl-carrier-protein] reductase (NADH) (n-C16:0) | proton + Nicotinamide adenine dinucleotide - reduced + trans-Hexadec-2-enoyl-[acyl-carrier protein] → Nicotinamide adenine dinucleotide + Palmitoyl-ACP (n-C16:0ACP) | cytosol | 1.3.1.9 | ECP03047778_RS06915 | -
3OAS180: 3-oxoacyl-[acyl-carrier-protein] synthase (n-C18:0) | proton + Malonyl-[acyl-carrier protein] + Palmitoyl-ACP (n-C16:0ACP) → 3-Oxooctadecanoyl-[acyl-carrier protein] + acyl carrier protein + Carbon dioxide | cytosol | 2.3.1.41 | ECP03047778_RS05670 and ECP03047778_RS05650 | -
3OAR180: 3-oxoacyl-[acyl-carrier-protein] reductase (n-C18:0) | 3-Oxooctadecanoyl-[acyl-carrier protein] + proton + Nicotinamide adenine dinucleotide phosphate - reduced ⇌ (R)-3-Hydroxyoctadecanoyl-[acyl-carrier protein] + Nicotinamide adenine dinucleotide phosphate | cytosol | 1.1.1.100 | ECP03047778_RS05660 or ECP03047778_RS22235 | -
3HAD180: 3-hydroxyacyl-[acyl-carrier-protein] dehydratase (n-C18:0) | (R)-3-Hydroxyoctadecanoyl-[acyl-carrier protein] → Water + trans-octadec-2-enoyl-[acyl-carrier protein] | cytosol | 4.2.1.59 | - | -
EAR180x: enoyl-[acyl-carrier-protein] reductase (NADH) (n-C18:0) | proton + Nicotinamide adenine dinucleotide - reduced + trans-octadec-2-enoyl-[acyl-carrier protein] → Nicotinamide adenine dinucleotide + Octadecanoyl-ACP (n-C18:0ACP) | cytosol | 1.3.1.9 | ECP03047778_RS06915 | -